Transport [vm, gm] in Saccharomyces cerevisiae S288C
Subsystem of Model Exported from COBRA Toolbox (hongzhonglu/yeast_GEM_multi_omics_analysis), a genome-scale metabolic model of Saccharomyces cerevisiae S288C. It holds 8 reactions.

1. 1-phosphatidyl-1D-myo-inositol 3-phosphate (1-16:0, 2-16:1) transport, vacuolar membrane-Golgi membrane
   1-phosphatidyl-1D-myo-inositol 3-phosphate (1-16:0, 2-16:1) (s_3392) ⇌ 1-phosphatidyl-1D-myo-inositol 3-phosphate (1-16:0, 2-16:1) (s_3568)  (cytoplasm)

2. 1-phosphatidyl-1D-myo-inositol 3-phosphate (1-16:1, 2-16:1) transport, vacuolar membrane-Golgi membrane
   1-phosphatidyl-1D-myo-inositol 3-phosphate (1-16:1, 2-16:1) (s_3393) ⇌ 1-phosphatidyl-1D-myo-inositol 3-phosphate (1-16:1, 2-16:1) (s_3569)  (cytoplasm)

3. 1-phosphatidyl-1D-myo-inositol 3-phosphate (1-18:0, 2-16:1) transport, vacuolar membrane-Golgi membrane
   1-phosphatidyl-1D-myo-inositol 3-phosphate (1-18:0, 2-16:1) (s_3394) ⇌ 1-phosphatidyl-1D-myo-inositol 3-phosphate (1-18:0, 2-16:1) (s_3570)  (cytoplasm)

4. 1-phosphatidyl-1D-myo-inositol 3-phosphate (1-18:1, 2-16:1) transport, vacuolar membrane-Golgi membrane
   1-phosphatidyl-1D-myo-inositol 3-phosphate (1-18:1, 2-16:1) (s_3395) ⇌ 1-phosphatidyl-1D-myo-inositol 3-phosphate (1-18:1, 2-16:1) (s_3571)  (cytoplasm)

5. 1-phosphatidyl-1D-myo-inositol 3-phosphate (1-16:0, 2-18:1) transport, vacuolar membrane-Golgi membrane
   1-phosphatidyl-1D-myo-inositol 3-phosphate (1-16:0, 2-18:1) (s_3396) ⇌ 1-phosphatidyl-1D-myo-inositol 3-phosphate (1-16:0, 2-18:1) (s_3572)  (cytoplasm)

6. 1-phosphatidyl-1D-myo-inositol 3-phosphate (1-16:1, 2-18:1) transport, vacuolar membrane-Golgi membrane
   1-phosphatidyl-1D-myo-inositol 3-phosphate (1-16:1, 2-18:1) (s_3397) ⇌ 1-phosphatidyl-1D-myo-inositol 3-phosphate (1-16:1, 2-18:1) (s_3573)  (cytoplasm)

7. 1-phosphatidyl-1D-myo-inositol 3-phosphate (1-18:0, 2-18:1) transport, vacuolar membrane-Golgi membrane
   1-phosphatidyl-1D-myo-inositol 3-phosphate (1-18:0, 2-18:1) (s_3398) ⇌ 1-phosphatidyl-1D-myo-inositol 3-phosphate (1-18:0, 2-18:1) (s_3574)  (cytoplasm)

8. 1-phosphatidyl-1D-myo-inositol 3-phosphate (1-18:1, 2-18:1) transport, vacuolar membrane-Golgi membrane
   1-phosphatidyl-1D-myo-inositol 3-phosphate (1-18:1, 2-18:1) (s_3399) ⇌ 1-phosphatidyl-1D-myo-inositol 3-phosphate (1-18:1, 2-18:1) (s_3575)  (cytoplasm)